A KEGG organism pathway
Organism: Athene cunicularia (burrowing owl) (Eukaryotes > Animals > Birds > Strigiformes)
Derived from the reference map by orthology, which does not show that the pathway is active here.
Only part of this genome's gene assignments is listed here. (part 10 of 12)

## Further reactions
- 3'-Phosphoadenylyl sulfate <=> Adenylyl sulfate. 3'-Phosphoadenylyl sulfate + H2O <=> Adenylyl sulfate + Orthophosphate (R00508, EC 3.1.3.7). Catalysed by 3'(2'), 5'-bisphosphate nucleotidase: BPNT1 (113478951); Golgi-resident PAP phosphatase: BPNT2 (113476533).
- D-Galactose <=> Galactitol. D-Galactose + NADH + H+ <=> Galactitol + NAD+ (R01093, EC 1.1.1.21). Catalysed by aldehyde reductase: 113488115, 113488124.
- D-Galactose <=> Galactitol. D-Galactose + NADPH + H+ <=> Galactitol + NADP+ (R01095, EC 1.1.1.21). Catalysed by aldehyde reductase: 113488115, 113488124.
- UDP-alpha-D-galactose <=> Lactose. UDP-alpha-D-galactose + D-Glucose <=> UDP + Lactose (R00503, EC 2.4.1.22). Catalysed by beta-1,4-galactosyltransferase 1: B4GALT1; beta-1,4-galactosyltransferase 2: B4GALT2.
- Lactose <=> alpha-D-Glucose + D-Galactose. Lactose + H2O <=> alpha-D-Glucose + D-Galactose (R01678, EC 3.2.1.108, 3.2.1.23). Catalysed by lactase-phlorizin hydrolase: LCT (113482159); beta-galactosidase: GLB1.
- Raffinose <=> Sucrose. Raffinose + H2O <=> D-Galactose + Sucrose (R01103, EC 3.2.1.22). Catalysed by alpha-galactosidase: GLA (113479934).
- Melibiose <=> D-Glucose. Melibiose + H2O <=> D-Galactose + D-Glucose (R01101, EC 3.2.1.22). Catalysed by alpha-galactosidase: GLA.
- D-Gal alpha 1->6D-Gal alpha 1->6D-Glucose <=> D-Galactose. D-Gal alpha 1->6D-Gal alpha 1->6D-Glucose + H2O <=> D-Galactose + Melibiose (R05549, EC 3.2.1.22). Catalysed by alpha-galactosidase: GLA.
- Raffinose <=> Stachyose. Stachyose + H2O <=> Raffinose + D-Galactose (R03634, EC 3.2.1.22). Catalysed by alpha-galactosidase: GLA.
- 1-Alkyl-2-acylglycerol <=> 1-Alkyl-2-acylglycerophosphoethanolamine. CDP-ethanolamine + 1-Alkyl-2-acylglycerol <=> CMP + 1-Alkyl-2-acylglycerophosphoethanolamine (R06364, EC 2.7.8.1). Catalysed by ethanolaminephosphotransferase: 113476040, SELENOI; choline/ethanolamine phosphotransferase: CEPT1.
- sn-Glycerol 3-phosphate <=> Glycerone phosphate. sn-Glycerol 3-phosphate + NAD+ <=> Glycerone phosphate + NADH + H+ (R00842, EC 1.1.1.8). Catalysed by glycerol-3-phosphate dehydrogenase (NAD+): GPD1L (113476805), 113482407, GPD1 (113491051).
- sn-Glycerol 3-phosphate <=> Glycerol. ATP + Glycerol <=> ADP + sn-Glycerol 3-phosphate (R00847, EC 2.7.1.30). Catalysed by glycerol kinase: GK (113478814).
- sn-Glycerol 3-phosphate <=> Glycerone phosphate. sn-Glycerol 3-phosphate + FAD <=> Glycerone phosphate + FADH2 (R00848, EC 1.1.5.3). Catalysed by glycerol-3-phosphate dehydrogenase: GPD2 (113482440).
- Acylglycerone phosphate <=> O-Alkylglycerone phosphate. Acylglycerone phosphate + Long-chain alcohol <=> O-Alkylglycerone phosphate + Long-chain acid anion (R04311, EC 2.5.1.26). Catalysed by alkyldihydroxyacetonephosphate synthase: AGPS (113482099).
- 1-Alkyl-2-acetyl-sn-glycerol <=> 2-Acetyl-1-alkyl-sn-glycero-3-phosphocholine. CDP-choline + 1-Alkyl-2-acetyl-sn-glycerol <=> CMP + 2-Acetyl-1-alkyl-sn-glycero-3-phosphocholine (R04321, EC 2.7.8.2). Catalysed by diacylglycerol cholinephosphotransferase: CHPT1; choline/ethanolamine phosphotransferase: CEPT1.
- 2-Acetyl-1-alkyl-sn-glycero-3-phosphocholine <=> 1-Organyl-2-lyso-sn-glycero-3-phosphocholine. Acetyl-CoA + 1-Organyl-2-lyso-sn-glycero-3-phosphocholine <=> CoA + 2-Acetyl-1-alkyl-sn-glycero-3-phosphocholine (R03437, EC 2.3.1.67). Catalysed by lysophosphatidylcholine acyltransferase / lyso-PAF acetyltransferase: LPCAT1 (113476828), LPCAT2 (113484431).
- 1-Organyl-2-lyso-sn-glycero-3-phosphocholine <=> 1-Radyl-2-acyl-sn-glycero-3-phosphocholine. Acyl-CoA + 1-Organyl-2-lyso-sn-glycero-3-phosphocholine <=> CoA + 1-Radyl-2-acyl-sn-glycero-3-phosphocholine (R03438, EC 2.3.1.23). Catalysed by lysophosphatidylcholine acyltransferase / lyso-PAF acetyltransferase: LPCAT1, LPCAT2.
- 1-Organyl-2-lyso-sn-glycero-3-phosphocholine <=> 1-Radyl-2-acyl-sn-glycero-3-phosphocholine. 1-Radyl-2-acyl-sn-glycero-3-phosphocholine + H2O <=> 1-Organyl-2-lyso-sn-glycero-3-phosphocholine + Carboxylate (R07387, EC 3.1.1.4). Catalysed by secretory phospholipase A2: 113477123, PLA2G12A, PLA2G12B, PLA2G10, PLA2G1B, PROCA1, 113487842, 113487843, 113487844, 113487873; phospholipase B1, membrane-associated: PLB1; cytosolic phospholipase A2: 113480509, 113480512, 113480580, 113480581, 113480582, 113480583, 113480584, 113480746, PLA2G4F, PLA2G4A, PLA2G4C; calcium-independent phospholipase A2: PLA2G6.
- 2-Acetyl-1-alkyl-sn-glycero-3-phosphocholine <=> 1-Organyl-2-lyso-sn-glycero-3-phosphocholine. 2-Acetyl-1-alkyl-sn-glycero-3-phosphocholine + H2O <=> 1-Organyl-2-lyso-sn-glycero-3-phosphocholine + Acetate (R04452, EC 3.1.1.47). Catalysed by platelet-activating factor acetylhydrolase: PLA2G7 (113478262), PAFAH2 (113488188); platelet-activating factor acetylhydrolase IB subunit alpha: PAFAH1B1 (113487098); platelet-activating factor acetylhydrolase IB subunit beta/gamma: PAFAH1B2 (113488536).
- 1,2-Diacyl-sn-glycerol <=> Phosphatidate. ATP + 1,2-Diacyl-sn-glycerol <=> ADP + Phosphatidate (R02240, EC 2.7.1.107). Catalysed by diacylglycerol kinase (ATP): DGKB (113477106), DGKH (113477192), 113480173, DGKZ (113480823), 113483732, DGKD (113483757), DGKE (113486675), DGKQ (113490199), DGKI (113491212).
- N-Acetyl-D-glucosamine 6-phosphate <=> D-Glucosamine 6-phosphate. N-Acetyl-D-glucosamine 6-phosphate + H2O <=> D-Glucosamine 6-phosphate + Acetate (R02059, EC 3.5.1.25). Catalysed by N-acetylglucosamine-6-phosphate deacetylase: AMDHD2 (113485890).
- cis-4-Hydroxy-D-proline <=> 1-Pyrroline-4-hydroxy-2-carboxylate. cis-4-Hydroxy-D-proline + Oxygen <=> 1-Pyrroline-4-hydroxy-2-carboxylate + Hydrogen peroxide (R04221, EC 1.4.3.3). Catalysed by D-amino-acid oxidase: DAO.
- 3-(Methylthio)propanoate <=> 1,2-Dihydroxy-5-(methylthio)pent-1-en-3-one. 1,2-Dihydroxy-5-(methylthio)pent-1-en-3-one + Oxygen <=> 3-(Methylthio)propanoate + Formate + CO (R07363, EC 1.13.11.53). Catalysed by 1,2-dihydroxy-3-keto-5-methylthiopentene dioxygenase: ADI1.
- Ethylene oxide <=> Ethylene glycol. Ethylene oxide + H2O <=> Ethylene glycol (R05842, EC 3.3.2.10). Catalysed by soluble epoxide hydrolase / lipid-phosphate phosphatase: EPHX2 (113478826).
- Phytic acid <=> 1-Diphosinositol pentakisphosphate. ATP + Phytic acid <=> ADP + 1-Diphosinositol pentakisphosphate (R05799, EC 2.7.4.24). Catalysed by inositol-hexakisphosphate/diphosphoinositol-pentakisphosphate 1-kinase: PPIP5K1 (113483791), PPIP5K2 (113489697).
- 1-Diphosinositol pentakisphosphate <=> 1D-myo-Inositol 1,5-bis(diphosphate) 2,3,4,6-tetrakisphosphate. ATP + 1-Diphosinositol pentakisphosphate <=> ADP + 1D-myo-Inositol 1,5-bis(diphosphate) 2,3,4,6-tetrakisphosphate (R10548, EC 2.7.4.21). Catalysed by inositol-hexakisphosphate 5-kinase: IP6K1 (113484779), IP6K2 (113484792), IP6K3 (113489045).
- Phytic acid <=> 5-PP-InsP5. ATP + Phytic acid <=> ADP + 5-PP-InsP5 (R09087, EC 2.7.4.21). Catalysed by inositol-hexakisphosphate 5-kinase: IP6K1, IP6K2, IP6K3.
- 5-PP-InsP5 <=> 1D-myo-Inositol 1,5-bis(diphosphate) 2,3,4,6-tetrakisphosphate. ATP + 5-PP-InsP5 <=> ADP + 1D-myo-Inositol 1,5-bis(diphosphate) 2,3,4,6-tetrakisphosphate (R08964, EC 2.7.4.24). Catalysed by inositol-hexakisphosphate/diphosphoinositol-pentakisphosphate 1-kinase: PPIP5K1, PPIP5K2.
- Calcidiol <=> Secalciferol. Calcidiol + 2 Reduced adrenal ferredoxin + 2 H+ + Oxygen <=> Secalciferol + 2 Oxidized adrenal ferredoxin + H2O (R09516, EC 1.14.15.16). Catalysed by vitamin D3 24-hydroxylase: 113487633.
- Calcitriol <=> Calcitetrol. Calcitriol + 2 Reduced adrenal ferredoxin + 2 H+ + Oxygen <=> Calcitetrol + 2 Oxidized adrenal ferredoxin + H2O (R09515, EC 1.14.15.16). Catalysed by vitamin D3 24-hydroxylase: 113487633.
- 1-Acylglycerol <=> 1-Acyl-sn-glycerol 3-phosphate. ATP + 1-Acylglycerol <=> ADP + 1-Acyl-sn-glycerol 3-phosphate (R02757, EC 2.7.1.94). Catalysed by acylglycerol kinase: AGK (113487736).
- 1-Acylglycerol <=> 1,2-Diacyl-sn-glycerol. Acyl-CoA + 1-Acylglycerol <=> CoA + 1,2-Diacyl-sn-glycerol (R03755, EC 2.3.1.22). Catalysed by 2-acylglycerol O-acyltransferase 2: MOGAT2 (113480313); 2-acylglycerol O-acyltransferase 1: MOGAT1 (113483368).
- 1-Acylglycerol <=> 1,2-Diacyl-sn-glycerol. 2,3-Dehydroacyl-CoA + 1-Acylglycerol <=> CoA + 1,2-Diacyl-sn-glycerol (R03756, EC 2.3.1.22). Catalysed by 2-acylglycerol O-acyltransferase 2: MOGAT2; 2-acylglycerol O-acyltransferase 1: MOGAT1.
- Lactosylceramide <=> Globotriaosylceramide. H2O + Globotriaosylceramide <=> D-Galactose + Lactosylceramide (R05961, EC 3.2.1.22). Catalysed by alpha-galactosidase: GLA.
- Globotriaosylceramide <=> Globoside. H2O + Globoside <=> N-Acetyl-D-galactosamine + Globotriaosylceramide (R05963, EC 3.2.1.52). Catalysed by hexosaminidase: HEXA, HEXB.
- Globoside <=> Galactosylgloboside. UDP-D-galactose + Globoside <=> UDP + Galactosylgloboside (R05964, EC 2.4.1.-). Catalysed by beta-1,3-galactosyltransferase 5: B3GALT5.
- Galactosylgloboside <=> Monosialylgalactosylgloboside. CMP-N-acetylneuraminate + Galactosylgloboside <=> CMP + Monosialylgalactosylgloboside (R05967, EC 2.4.3.2). Catalysed by beta-galactoside alpha-2,3-sialyltransferase (sialyltransferase 4A): ST3GAL1; beta-galactoside alpha-2,3-sialyltransferase (sialyltransferase 4B): ST3GAL2.
- Monosialylgalactosylgloboside <=> V3(NeuAc)2-Gb5Cer. Monosialylgalactosylgloboside + CMP-N-acetylneuraminate <=> V3(NeuAc)2-Gb5Cer + CMP (R13175, EC 2.4.3.8). Catalysed by alpha-N-acetylneuraminate alpha-2,8-sialyltransferase (sialyltransferase 8A): ST8SIA1.
- Globoside <=> IV4-alpha-Gal-Gb4Cer. UDP-D-galactose + Globoside <=> UDP + IV4-alpha-Gal-Gb4Cer (R11376, EC 2.4.1.228). Catalysed by lactosylceramide 4-alpha-galactosyltransferase: 113487324.
- NORint <=> NOR2 antigen. UDP-D-galactose + NORint <=> UDP + NOR2 antigen (R11377, EC 2.4.1.228). Catalysed by lactosylceramide 4-alpha-galactosyltransferase: 113487324.
- GM1 <=> GD1a. CMP-N-acetylneuraminate + GM1 <=> CMP + GD1a (R05942, EC 2.4.3.2). Catalysed by beta-galactoside alpha-2,3-sialyltransferase (sialyltransferase 4A): ST3GAL1; beta-galactoside alpha-2,3-sialyltransferase (sialyltransferase 4B): ST3GAL2.
- GD1a <=> GT1a. CMP-N-acetylneuraminate + GD1a <=> CMP + GT1a (R05943, EC 2.4.3.-). Catalysed by alpha-N-acetyl-neuraminate alpha-2,8-sialyltransferase (sialyltransferase 8E): ST8SIA5.
- GM2 <=> GM1. GM1 + H2O <=> GM2 + D-Galactose (R06010, EC 3.2.1.23). Catalysed by beta-galactosidase: GLB1.
- GM3 <=> GM2. GM2 + H2O <=> GM3 + N-Acetyl-D-galactosamine (R06004, EC 3.2.1.52). Catalysed by hexosaminidase: HEXA, HEXB.
- GD1b <=> GT1b. CMP-N-acetylneuraminate + GD1b <=> CMP + GT1b (R05949, EC 2.4.3.2). Catalysed by beta-galactoside alpha-2,3-sialyltransferase (sialyltransferase 4A): ST3GAL1; beta-galactoside alpha-2,3-sialyltransferase (sialyltransferase 4B): ST3GAL2.
- GT1b <=> GQ1b. CMP-N-acetylneuraminate + GT1b <=> CMP + GQ1b (R05950, EC 2.4.99.-). Catalysed by alpha-N-acetyl-neuraminate alpha-2,8-sialyltransferase (sialyltransferase 8E): ST8SIA5.
- Choline phosphate <=> Choline. Choline phosphate + H2O <=> Choline + Orthophosphate (R06871, EC 3.1.3.75). Catalysed by phosphoethanolamine/phosphocholine phosphatase: PHOSPHO1 (113489178).
- Phosphatidylethanolamine <=> Phosphatidate. Phosphatidylethanolamine + H2O <=> Ethanolamine + Phosphatidate (R02051, EC 3.1.4.4). Catalysed by phospholipase D1/2: PLD1; phospholipase D3/4: PLD4, PLD3.
- Phosphatidylethanolamine <=> Phosphatidylserine. Phosphatidylethanolamine + L-Serine <=> Phosphatidylserine + Ethanolamine (R07376, EC 2.7.8.29). Catalysed by phosphatidylserine synthase 2: PTDSS2 (113481175).
- CDP-diacylglycerol <=> Phosphatidylglycerophosphate. CDP-diacylglycerol + sn-Glycerol 3-phosphate <=> CMP + Phosphatidylglycerophosphate (R01801, EC 2.7.8.5). Catalysed by CDP-diacylglycerol---glycerol-3-phosphate 3-phosphatidyltransferase: PGS1 (113486704).
- CDP-diacylglycerol + Phosphatidylglycerol <=> Cardiolipin. Phosphatidylglycerol + CDP-diacylglycerol <=> Cardiolipin + CMP (R02030, EC 2.7.8.41). Catalysed by cardiolipin synthase (CMP-forming): CRLS1 (113477784).
- D-Glucose 6-phosphate <=> D-Glucose. ATP + D-Glucose <=> ADP + D-Glucose 6-phosphate (R00299, EC 2.7.1.1). Catalysed by hexokinase: 113481846, 113481931, HK3, 113488065.
- D-Glucose 6-phosphate <=> D-Glucose. D-Glucose 6-phosphate + H2O <=> D-Glucose + Orthophosphate (R00303, EC 3.1.3.9). Catalysed by glucose-6-phosphatase: G6PC2, G6PC1, G6PC3.
- D-Glucose 6-phosphate <=> D-Fructose 6-phosphate (R00771, EC 5.3.1.9). Catalysed by glucose-6-phosphate isomerase: GPI.
- D-Ornithine <=> 5-Amino-2-oxopentanoic acid. D-Ornithine + H2O + Oxygen <=> 5-Amino-2-oxopentanoic acid + Ammonia + Hydrogen peroxide (R02457, EC 1.4.3.3). Catalysed by D-amino-acid oxidase: DAO.
- Lactosylceramide <=> Glucosylceramide. Lactosylceramide + H2O <=> Glucosylceramide + D-Galactose (R03355, EC 3.2.1.23). Catalysed by beta-galactosidase: GLB1.
- Asialo-GM1 <=> GM1b. CMP-N-acetylneuraminate + Asialo-GM1 <=> CMP + GM1b (R05957, EC 2.4.3.2). Catalysed by beta-galactoside alpha-2,3-sialyltransferase (sialyltransferase 4A): ST3GAL1; beta-galactoside alpha-2,3-sialyltransferase (sialyltransferase 4B): ST3GAL2.
- GM1b <=> GD1c. CMP-N-acetylneuraminate + GM1b <=> CMP + GD1c (R05958). Catalysed by alpha-N-acetyl-neuraminate alpha-2,8-sialyltransferase (sialyltransferase 8E): ST8SIA5.
- Lactosylceramide <=> Lactosylceramide sulfate. 3'-Phosphoadenylyl sulfate + Lactosylceramide <=> Adenosine 3',5'-bisphosphate + Lactosylceramide sulfate (R12960, EC 2.8.2.11). Catalysed by galactosylceramide sulfotransferase: GAL3ST1.
- Lactosylceramide sulfate <=> Gangliotriaosylceramide-II3 sulfate. Gangliotriaosylceramide-II3 sulfate + H2O <=> Lactosylceramide sulfate + N-Acetyl-D-galactosamine (R12963, EC 3.2.1.52). Catalysed by hexosaminidase: HEXA, HEXB.
- Lactosylceramide <=> Lactosylceramide sulfate. Lactosylceramide sulfate + H2O <=> Lactosylceramide + Sulfate (R12961, EC 3.1.6.8). Catalysed by arylsulfatase A: ARSA.
- Glutathione <=> Cys-Gly. Glutathione + H2O <=> Cys-Gly + L-Glutamate (R00494, EC 3.4.19.13). Catalysed by gamma-glutamyltranspeptidase / glutathione hydrolase: GGT7 (113490668); gamma-glutamyltranspeptidase / glutathione hydrolase / leukotriene-C4 hydrolase: GGT1 (113486011), GGT5 (113486261).
- Cys-Gly <=> Glycine + L-Cysteine. Cys-Gly + H2O <=> L-Cysteine + Glycine (R00899, EC 3.4.11.1, 3.4.11.2). Catalysed by aminopeptidase N: ANPEP (113484216); cytosol aminopeptidase: LAP3 (113479184).
- Glutathione <=> (5-L-Glutamyl)-L-amino acid. Glutathione + L-Amino acid <=> Cys-Gly + (5-L-Glutamyl)-L-amino acid (R01262, EC 2.3.2.2). Catalysed by gamma-glutamyltranspeptidase / glutathione hydrolase: GGT7; gamma-glutamyltranspeptidase / glutathione hydrolase / leukotriene-C4 hydrolase: GGT1, GGT5.
- (5-L-Glutamyl)-L-amino acid <=> 5-Oxoproline. (5-L-Glutamyl)-L-amino acid <=> 5-Oxoproline + L-Amino acid (R03749, EC 4.3.2.9). Catalysed by gamma-glutamylcyclotransferase: GGCT.
- Glutathione <=> R-S-Glutathione. RX + Glutathione <=> Halide + R-S-Glutathione (R03522, EC 2.5.1.18). Catalysed by glutathione S-transferase: 113477831, 113478137, 113478139, 113478140, MGST2 (113479723), 113481475, MGST3 (113482685), 113486286, GSTT2B (113486288), MGST1 (113491500); prostaglandin-H2 D-isomerase / glutathione transferase: HPGDS (113479530); glutathione S-transferase kappa 1: GSTK1 (113482233); glutathione transferase: LANCL1 (113482078).
- R-S-Glutathione <=> R-S-Cysteinylglycine. R-S-Glutathione + H2O <=> R-S-Cysteinylglycine + L-Glutamate (R03916, EC 2.3.2.2). Catalysed by gamma-glutamyltranspeptidase / glutathione hydrolase: GGT7; gamma-glutamyltranspeptidase / glutathione hydrolase / leukotriene-C4 hydrolase: GGT1, GGT5.
- R-S-Cysteinylglycine <=> S-Substituted L-cysteine. R-S-Cysteinylglycine + H2O <=> S-Substituted L-cysteine + Glycine (R04951, EC 3.4.11.1, 3.4.11.2). Catalysed by aminopeptidase N: ANPEP; cytosol aminopeptidase: LAP3.
- Glutathione disulfide <=> Glutathione. 2 Glutathione + NADP+ <=> Glutathione disulfide + NADPH + H+ (R00115, EC 1.8.1.7). Catalysed by glutathione reductase (NADPH): GSR (113479652).
- Glutathione <=> 5-Oxoproline + Cys-Gly. Glutathione <=> Cys-Gly + 5-Oxoproline (R11861, EC 4.3.2.7). Catalysed by glutathione-specific gamma-glutamylcyclotransferase: CHAC2 (113477744), CHAC1 (113480515).
- Glutathione disulfide <=> Glutathione. Hydrogen peroxide + 2 Glutathione <=> Glutathione disulfide + 2 H2O (R00274, EC 1.11.1.9). Catalysed by glutathione peroxidase: GPX2 (113481041), GPX7 (113483117), 113485020, GPX3 (113485061), GPX8 (113489584).
- Glutathione disulfide <=> Glutathione. Insulin + 2 Glutathione <=> Reduced insulin + Glutathione disulfide (R02824, EC 1.8.4.2). Catalysed by protein-disulfide reductase (glutathione): TXNDC12 (113482716).
- Glutathione disulfide <=> Glutathione. Protein dithiol + Glutathione disulfide <=> Protein disulfide + 2 Glutathione (R03915, EC 1.8.4.2). Catalysed by protein-disulfide reductase (glutathione): TXNDC12.
- Glutathione disulfide <=> Glutathione. 2 Glutathione + ROOH <=> Glutathione disulfide + H2O + ROH (R12578, EC 1.11.1.27). Catalysed by peroxiredoxin 6: PRDX6.
- Lc4Cer <=> 3'-isoLM1. CMP-N-acetylneuraminate + Lc4Cer <=> CMP + 3'-isoLM1 (R06153, EC 2.4.3.6). Catalysed by N-acetyllactosaminide alpha-2,3-sialyltransferase (sialyltransferase 6): ST3GAL3 (113482641); beta-galactoside alpha-2,3-sialyltransferase (sialyltransferase 4C): ST3GAL4 (113488503).
- 3'-isoLM1 <=> Fuc-3'-isoLM1. GDP-L-fucose + 3'-isoLM1 <=> GDP + Fuc-3'-isoLM1 (R06165, EC 2.4.1.65). Catalysed by galactoside 3(4)-fucosyltransferase 3: 113489486.
- IV2Fuc-Lc4Cer <=> IV2Fuc,III4Fuc-Lc4Cer. GDP-L-fucose + IV2Fuc-Lc4Cer <=> GDP + IV2Fuc,III4Fuc-Lc4Cer (R06163, EC 2.4.1.65). Catalysed by galactoside 3(4)-fucosyltransferase 3: 113489486.
- IV2Fuc-Lc4Cer <=> Type IB glycolipid. UDP-D-galactose + IV2Fuc-Lc4Cer <=> UDP + Type IB glycolipid (R06168, EC 2.4.1.37). Catalysed by histo-blood group ABO system transferase: 113484656.
- Type IB glycolipid <=> BLeb glycolipid. GDP-L-fucose + Type IB glycolipid <=> GDP + BLeb glycolipid (R06164, EC 2.4.1.65). Catalysed by galactoside 3(4)-fucosyltransferase 3: 113489486.
- Paragloboside <=> nLc5Cer. UDP-N-acetyl-D-glucosamine + Paragloboside <=> UDP + nLc5Cer (R05975, EC 2.4.1.149). Catalysed by N-acetyllactosaminide beta-1,3-N-acetylglucosaminyltransferase: B3GNT2 (113478588); beta-1,3-N-acetylglucosaminyltransferase 4: B3GNT4 (113486316).
- nLc5Cer <=> nLc6Cer. UDP-D-galactose + nLc5Cer <=> UDP + nLc6Cer (R06033, EC 2.4.1.-). Catalysed by beta-1,4-galactosyltransferase 1: B4GALT1; beta-1,4-galactosyltransferase 3: B4GALT3; beta-1,4-galactosyltransferase 4: B4GALT4.
- nLc6Cer <=> (Gal)3 (Glc)1 (GlcNAc)3 (Cer)1. UDP-N-acetyl-D-glucosamine + nLc6Cer <=> UDP + G00077 (R06189, EC 2.4.1.150). Catalysed by N-acetyllactosaminide beta-1,6-N-acetylglucosaminyltransferase: GCNT2 (113476690).
- Type II B antigen <=> III3,IV2Fuca,IV3Gala-nLc4-Cer. Type II B antigen + GDP-L-fucose <=> III3,IV2Fuca,IV3Gala-nLc4-Cer + GDP (R13174, EC 2.4.1.65). Catalysed by galactoside 3(4)-fucosyltransferase 3: 113489486.
- IV2Fuc-nLc4Cer <=> Type II B antigen. UDP-D-galactose + IV2Fuc-nLc4Cer <=> UDP + Type II B antigen (R06029, EC 2.4.1.37). Catalysed by histo-blood group ABO system transferase: 113484656.
- IV2Fuc-nLc4Cer <=> III3,IV2Fuc-nLc4Cer. GDP-L-fucose + IV2Fuc-nLc4Cer <=> GDP + III3,IV2Fuc-nLc4Cer (R06095, EC 2.4.1.152, 2.4.1.65, 2.4.1.-). Catalysed by galactoside 3(4)-fucosyltransferase 3: 113489486; 4-galactosyl-N-acetylglucosaminide 3-alpha-L-fucosyltransferase: FUT9 (113478454); galactoside alpha-1,3-fucosyltransferase 4: FUT4 (113483674).
- Paragloboside <=> III3Fuc-nLc4Cer. GDP-L-fucose + Paragloboside <=> GDP + III3Fuc-nLc4Cer (R06025, EC 2.4.1.152, 2.4.1.65, 2.4.1.-). Catalysed by galactoside 3(4)-fucosyltransferase 3: 113489486; 4-galactosyl-N-acetylglucosaminide 3-alpha-L-fucosyltransferase: FUT9; galactoside alpha-1,3-fucosyltransferase 4: FUT4.
- Paragloboside <=> IV4Gala-nLc4-Cer. UDP-D-galactose + Paragloboside <=> UDP + IV4Gala-nLc4-Cer (R11375, EC 2.4.1.228). Catalysed by lactosylceramide 4-alpha-galactosyltransferase: 113487324.
- Dolichyl diphosphate <=> Dolichyl phosphate. Dolichyl diphosphate + H2O <=> Dolichyl phosphate + Orthophosphate (R01004, EC 3.6.1.43). Catalysed by dolichyldiphosphatase: DOLPP1 (113486413).
- Peptide <=> L-Proline. Peptide + H2O <=> L-Proline + Peptide (R00135, EC 3.4.11.5). Catalysed by cytosol aminopeptidase: LAP3.
- Pyridoxal <=> Pyridoxal phosphate. Pyridoxal phosphate + H2O <=> Pyridoxal + Orthophosphate (R00173, EC 3.1.3.74). Catalysed by pyridoxal phosphatase: PDXP; pyridoxal phosphate phosphatase PHOSPHO2: PHOSPHO2.
- P1,P3-Bis(5'-adenosyl) triphosphate <=> ADP. P1,P3-Bis(5'-adenosyl) triphosphate + H2O <=> ADP + AMP (R00187, EC 3.6.1.29). Catalysed by bis(5'-adenosyl)-triphosphatase: FHIT (113484990); ectonucleotide pyrophosphatase/phosphodiesterase family member 4: ENPP4 (113478042).
- 4-Hydroxy-2-oxoglutarate <=> Glyoxylate. 4-Hydroxy-2-oxoglutarate <=> Pyruvate + Glyoxylate (R00470, EC 4.1.3.16). Catalysed by 4-hydroxy-2-oxoglutarate aldolase: HOGA1.
- L-Asparagine <=> L-Aspartate. L-Asparagine + H2O <=> L-Aspartate + Ammonia (R00485, EC 3.5.1.1). Catalysed by L-asparaginase / beta-aspartyl-peptidase: ASRGL1 (113478281).
- L-Asparagine <=> L-Aspartate. ATP + L-Aspartate + L-Glutamine + H2O <=> AMP + Diphosphate + L-Asparagine + L-Glutamate (R00578, EC 6.3.5.4). Catalysed by asparagine synthase (glutamine-hydrolysing): ASNS (113477025).
- ITP <=> IDP. ITP + H2O <=> IDP + Orthophosphate (R00719, EC 3.6.1.5). Catalysed by apyrase: ENTPD3, ENTPD1, 113486479.
- IDP <=> IMP. IDP + H2O <=> IMP + Orthophosphate (R00961, EC 3.6.1.5, 3.6.1.6). Catalysed by apyrase: ENTPD3, ENTPD1, 113486479; ectonucleoside triphosphate diphosphohydrolase 5/6: ENTPD6, ENTPD5; ectonucleoside triphosphate diphosphohydrolase 4: ENTPD4.
- ITP <=> IMP. ITP + H2O <=> IMP + Diphosphate (R00720, EC 3.6.1.66). Catalysed by XTP/dITP diphosphohydrolase: ITPA.
- ITP <=> IDP. ATP + IDP <=> ADP + ITP (R00722, EC 2.7.4.6). Catalysed by nucleoside-diphosphate kinase: NME7, NME3, 113486689, 113486690, 113491274; adenylate/nucleoside-diphosphate kinase: AK9.
- Ethanol <=> Acetaldehyde. Ethanol + NADP+ <=> Acetaldehyde + NADPH + H+ (R00746, EC 1.1.1.2). Catalysed by alcohol dehydrogenase (NADP+): AKR1A1.
- Ethanol <=> Acetaldehyde. Ethanol + NAD+ <=> Acetaldehyde + NADH + H+ (R00754, EC 1.1.1.1). Catalysed by S-(hydroxymethyl)glutathione dehydrogenase / alcohol dehydrogenase: 113479541; alcohol dehydrogenase 1/7: 113479683, 113479684, 113479748.
- D-Sorbitol <=> D-Fructose. D-Sorbitol + NAD+ <=> D-Fructose + NADH + H+ (R00875, EC 1.1.1.14). Catalysed by L-iditol 2-dehydrogenase: SORD.
- P1,P4-Bis(5'-uridyl) tetraphosphate <=> UTP. P1,P4-Bis(5'-uridyl) tetraphosphate + H2O <=> UTP + UMP (R00969, EC 3.6.1.17). Catalysed by bis(5'-nucleosidyl)-tetraphosphatase: NUDT2.
- Dolichyl phosphate D-mannose <=> GDP-mannose + Dolichyl phosphate. GDP-mannose + Dolichyl phosphate <=> GDP + Dolichyl phosphate D-mannose (R01009, EC 2.4.1.83). Catalysed by dolichol-phosphate mannosyltransferase: DPM1 (113487421); dolichol phosphate-mannose biosynthesis regulatory protein: DPM2.
- D-Ribose <=> D-Ribose 5-phosphate. ATP + D-Ribose <=> ADP + D-Ribose 5-phosphate (R01051, EC 2.7.1.15). Catalysed by ribokinase: RBKS (113478792).
- ADP-ribose <=> D-Ribose 5-phosphate. ADP-ribose + H2O <=> AMP + D-Ribose 5-phosphate (R01054, EC 3.6.1.13, 3.6.1.53). Catalysed by manganese-dependent ADP-ribose/CDP-alcohol diphosphatase: ADPRM (113490956); ADP-ribose diphosphatase / 8-oxo-dGDP phosphatase / ADP-D-ribose pyrophosphorylase: NUDT5 (113475952); ADP-ribose diphosphatase: NUDT9 (113479581).
- Histamine <=> L-Histidine. L-Histidine <=> Histamine + CO2 (R01167, EC 4.1.1.22). Catalysed by histidine decarboxylase: HDC (113484020).
- P1,P4-Bis(5'-guanosyl) tetraphosphate <=> GTP. P1,P4-Bis(5'-guanosyl) tetraphosphate + H2O <=> GTP + GMP (R01232, EC 3.6.1.17). Catalysed by bis(5'-nucleosidyl)-tetraphosphatase: NUDT2.
- 2-Oxosuccinamate <=> Oxaloacetate. 2-Oxosuccinamate + H2O <=> Oxaloacetate + Ammonia (R00348, EC 3.5.1.3). Catalysed by omega-amidase: NIT2.
- Acyl-[acyl-carrier protein] <=> trans-2,3-Dehydroacyl-[acyl-carrier protein]. Acyl-[acyl-carrier protein] + NADP+ <=> trans-2,3-Dehydroacyl-[acyl-carrier protein] + NADPH + H+ (R01404, EC 1.3.1.-). Catalysed by fatty acid synthase, animal type: FASN; mitochondrial enoyl-[acyl-carrier protein] reductase / trans-2-enoyl-CoA reductase: MECR.
- D-Xylose <=> Xylitol. Xylitol + NADP+ <=> D-Xylose + NADPH + H+ (R01431, EC 1.1.1.21). Catalysed by aldehyde reductase: 113488115, 113488124.
- Deoxycytidine <=> dCMP. dCMP + H2O <=> Deoxycytidine + Orthophosphate (R01664, EC 3.1.3.5, 3.1.3.89). Catalysed by 5'-nucleotidase: 113478938, 113481189, NT5C2, NT5M, NT5C, NT5C1A; 5'-deoxynucleotidase: HDDC2; 5'-nucleotidase: NT5E.
- Deoxycytidine <=> dCMP. ATP + Deoxycytidine <=> ADP + dCMP (R01666, EC 2.7.1.74). Catalysed by deoxycitidine/deoxyadenosine/deoxyguanosine kinase: DCK, 113485095.
- Butanoic acid <=> Butanoyl-CoA. ATP + Butanoic acid + CoA <=> AMP + Diphosphate + Butanoyl-CoA (R01176, EC 6.2.1.2). Catalysed by medium-chain acyl-CoA synthetase: 113485660.
- Pyridoxal <=> 4-Pyridoxate. Pyridoxal + Oxygen + H2O <=> 4-Pyridoxate + Hydrogen peroxide (R01709, EC 1.2.3.1). Catalysed by aldehyde oxidase: 113480959.
- Pyridoxal <=> Pyridoxamine. Pyridoxamine + H2O + Oxygen <=> Pyridoxal + Ammonia + Hydrogen peroxide (R01710, EC 1.4.3.5). Catalysed by pyridoxamine 5'-phosphate oxidase: PNPO.
- Pyridoxal <=> Pyridoxine. Pyridoxine + Oxygen <=> Pyridoxal + Hydrogen peroxide (R01711, EC 1.4.3.5). Catalysed by pyridoxamine 5'-phosphate oxidase: PNPO.
- (R)-S-Lactoylglutathione <=> (R)-Lactate. (R)-S-Lactoylglutathione + H2O <=> Glutathione + (R)-Lactate (R01736, EC 3.1.2.6). Catalysed by hydroxyacylglutathione hydrolase: HAGH (113485478).
- D-Sorbitol <=> alpha-D-Glucose. D-Sorbitol + NADP+ <=> alpha-D-Glucose + NADPH + H+ (R01787, EC 1.1.1.21). Catalysed by aldehyde reductase: 113488115, 113488124.
- Sedoheptulose <=> Sedoheptulose 7-phosphate. ATP + Sedoheptulose <=> ADP + Sedoheptulose 7-phosphate (R01844, EC 2.7.1.14). Catalysed by sedoheptulokinase: SHPK (113487274).
- D-Glucosamine <=> D-Glucosamine 6-phosphate. ATP + D-Glucosamine <=> ADP + D-Glucosamine 6-phosphate (R01961, EC 2.7.1.1). Catalysed by hexokinase: 113481846, 113481931, HK3, 113488065.
- Histamine <=> Imidazole-4-acetaldehyde. Histamine + Oxygen + H2O <=> Imidazole-4-acetaldehyde + Ammonia + Hydrogen peroxide (R02150, EC 1.4.3.22). Catalysed by diamine oxidase: AOC1.
- Imidazole-4-acetaldehyde <=> Imidazole-4-acetate. Imidazole-4-acetaldehyde + NAD+ + H2O <=> Imidazole-4-acetate + NADH + H+ (R04065, EC 1.2.1.3). Catalysed by aldehyde dehydrogenase (NAD+): ALDH2, ALDH3A2; aldehyde dehydrogenase family 9 member A1: ALDH9A1; aldehyde dehydrogenase family 7 member A1: ALDH7A1.
- Histamine <=> N-Methylhistamine. S-Adenosyl-L-methionine + Histamine <=> S-Adenosyl-L-homocysteine + N-Methylhistamine (R02155, EC 2.1.1.8). Catalysed by histamine N-methyltransferase: HNMT (113482038).
- N-Methylhistamine <=> Methylimidazole acetaldehyde. N-Methylhistamine + H2O + Oxygen <=> Methylimidazole acetaldehyde + Ammonia + Hydrogen peroxide (R04674, EC 1.4.3.22, 1.4.3.4). Catalysed by monoamine oxidase: 113478867, 113483307; diamine oxidase: AOC1.
- Methylimidazole acetaldehyde <=> Methylimidazoleacetic acid. Methylimidazole acetaldehyde + NAD+ + H2O <=> Methylimidazoleacetic acid + NADH + H+ (R04996, EC 1.2.1.5). Catalysed by aldehyde dehydrogenase (NAD(P)+): 113481015, 113481018.
- 5alpha-Pregnane-3,20-dione <=> Progesterone. 5alpha-Pregnane-3,20-dione + NADP+ <=> Progesterone + NADPH + H+ (R02208, EC 1.3.1.22). Catalysed by 3-oxo-5-alpha-steroid 4-dehydrogenase 2: SRD5A2; 3-oxo-5-alpha-steroid 4-dehydrogenase 3 / polyprenol reductase: SRD5A3.
- Prostaglandin H2 <=> Prostaglandin G2. Prostaglandin H2 + Acceptor + H2O <=> Prostaglandin G2 + Reduced acceptor (R00073, EC 1.14.99.1). Catalysed by prostaglandin-endoperoxide synthase 1: PTGS1 (113486560); prostaglandin-endoperoxide synthase 2: PTGS2 (113483094).
- Prostaglandin G2 <=> Arachidonate. Arachidonate + 2 Oxygen <=> Prostaglandin G2 (R01590, EC 1.14.99.1). Catalysed by prostaglandin-endoperoxide synthase 1: PTGS1; prostaglandin-endoperoxide synthase 2: PTGS2.
- Arachidonate <=> Phosphatidylcholine. Phosphatidylcholine + H2O <=> 1-Acyl-sn-glycero-3-phosphocholine + Arachidonate (R01317, EC 3.1.1.4). Catalysed by secretory phospholipase A2: 113477123, PLA2G12A, PLA2G12B, PLA2G10, PLA2G1B, PROCA1, 113487842, 113487843, 113487844, 113487873; phospholipase B1, membrane-associated: PLB1; cytosolic phospholipase A2: 113480509, 113480512, 113480580, 113480581, 113480582, 113480583, 113480584, 113480746, PLA2G4F, PLA2G4A, PLA2G4C; calcium-independent phospholipase A2: PLA2G6.
- Arachidonate <=> 14,15-EET. Arachidonate + Oxygen + NADPH + H+ <=> 14,15-EET + NADP+ + H2O (R07048, EC 1.14.14.1). Catalysed by cytochrome P450 family 2 subfamily C: 113481765, 113486792.
- 14,15-EET <=> 14,15-DHET. 14,15-EET + H2O <=> 14,15-DHET (R07108, EC 3.3.2.10). Catalysed by soluble epoxide hydrolase / lipid-phosphate phosphatase: EPHX2.

Name of this pathway: Metabolic pathways - Athene cunicularia (burrowing owl)
KEGG pathway acun01100
